lys_ana (SBRG/MetPath): genome-scale metabolic model of Escherichia coli str. K-12 substr. MG1655
File lys_ana.mat in the GitHub repository SBRG/MetPath.

The model has 2581 reactions, 1805 metabolites and 1366 genes. Metabolites by compartment: cytosol 1039, periplasm 442, extracellular space 324.

Subsystems (reactions, genes):
- Transport, Inner Membrane: 332, 248
- Exchange and demand reactions: 323, 0
- Transport, Outer Membrane Porin: 270, 7
- Glycerophospholipid Metabolism: 246, 24
- Cofactor and Prosthetic Group Biosynthesis: 219, 179
- Alternate Carbon Metabolism: 195, 178
- Nucleotide Salvage Pathway: 140, 78
- Cell Envelope Biosynthesis: 134, 53
- Inorganic Ion Transport and Metabolism: 112, 82
- Lipopolysaccharide Biosynthesis / Recycling: 71, 56
- Oxidative Phosphorylation: 52, 99
- Transport, Outer Membrane: 46, 24
- Membrane Lipid Metabolism: 41, 15
- Arginine and Proline Metabolism: 40, 41
- Murein Recycling: 38, 29
- Unassigned: 27, 34
- Purine and Pyrimidine Biosynthesis: 25, 22
- Tyrosine, Tryptophan, and Phenylalanine Metabolism: 23, 24
- tRNA Charging: 22, 24
- Glycolysis/Gluconeogenesis: 22, 33
- Threonine and Lysine Metabolism: 19, 20
- Valine, Leucine, and Isoleucine Metabolism: 16, 15
- Methionine Metabolism: 15, 15
- Murein Biosynthesis: 15, 10
- Citric Acid Cycle: 14, 22
- Glycine and Serine Metabolism: 14, 15
- Nitrogen Metabolism: 13, 16
- Cysteine Metabolism: 13, 25
- Pentose Phosphate Pathway: 12, 15
- Pyruvate Metabolism: 10, 39
- Histidine Metabolism: 10, 9
- Methylglyoxal Metabolism: 9, 8
- Alanine and Aspartate Metabolism: 9, 12
- Folate Metabolism: 9, 10
- Anaplerotic Reactions: 8, 10
- Intracellular demand: 6, 0
- Glutamate Metabolism: 6, 11
- Glyoxylate Metabolism: 4, 4
- Extracellular exchange: 1, 0